One subsystem of Path2Models BMID000000142354, a genome-scale metabolic model of Bacillus thuringiensis Bt407: 25 reactions and 45 genes.
The model assigns no subsystems; reactions are grouped by the KEGG pathway of their KEGG reaction, so a group may be only a fragment of its pathway. Arrows are two-way because the pipeline did not curate directions.

reaction | equation | compartment | EC | gene rule | PMID
ATP:L-aspartate 4-phosphotransferase | ATP + L-aspartate(1-) ⇌ 4-phosphonato-L-aspartic acid(2-) + ADP | intracellular | 2.7.2.4 | BTB_c17990 or BTB_c38720 | -
L-Aspartate-4-semialdehyde:NADP+ oxidoreductase (phosphorylating) | H(+) + 4-phosphonato-L-aspartic acid(2-) + NADPH ⇌ L-aspartate 4-semialdehyde + NADP(+) + phosphate | intracellular | 1.2.1.11 | BTB_c24410 or BTB_c38730 | -
L-Homoserine:NAD+ oxidoreductase | H(+) + NADH(2-) + L-aspartate 4-semialdehyde ⇌ L-homoserine zwitterion + NAD(+) | intracellular | 1.1.1.3 | BTB_c20350 or BTB_c26620 or BTB_c56040 | -
ATP:L-homoserine O-phosphotransferase | H(+) + O-phosphonato-L-homoserine(2-) + ADP ⇌ ATP + L-homoserine zwitterion | intracellular | 2.7.1.39 | BTB_c20370 | -
L-homoserine:NADP+ oxidoreductase | H(+) + L-aspartate 4-semialdehyde + NADPH ⇌ L-homoserine zwitterion + NADP(+) | intracellular | 1.1.1.3 | BTB_c20350 or BTB_c26620 or BTB_c56040 | -
3-Phospho-D-glycerate:NAD+ 2-oxidoreductase | H(+) + NADH(2-) + 3-phospho-hydroxypyruvate ⇌ 3-phospho-D-glycerate + NAD(+) | intracellular | 1.1.1.95 | BTB_c33290 | -
2-Phospho-D-glycerate 2,3-phosphomutase | 3-phospho-D-glycerate ⇌ 2-phospho-D-glycerate | intracellular | 5.4.2.1, 5.4.2.4 | BTB_c17380 or BTB_c20990 or BTB_c21320 or BTB_c25130 or BTB_c35460 or BTB_c38190 or BTB_c51950 or BTB_c53270 | -
ATP:(R)-glycerate 3-phosphotransferase | H(+) + 3-phospho-D-glycerate + ADP ⇌ D-glycerate + ATP | intracellular | 2.7.1.31 | BTB_c01860 | -
dihydrolipoylprotein:NAD+ oxidoreductase | H(+) + NADH(2-) + lipoylprotein ⇌ dihydrolipoylprotein + NAD(+) | intracellular | 1.8.1.4 | BTB_c28900 or BTB_c41030 or BTB_c43040 | -
S-aminomethyldihydrolipoylprotein:(6S)-tetrahydrofolate aminomethyltransferase (ammonia-forming) | NH4(+) + dihydrolipoylprotein + (6R)-5,10-methylenetetrahydrofolate ⇌ (6S)-5,6,7,8-tetrahydrofolate + S(8)-aminomethyldihydrolipoylprotein | intracellular | 2.1.2.10 | BTB_c43690 or BTB_c55170 | -
glycine:lipoylprotein oxidoreductase (decarboxylating and acceptor-aminomethylating) | CO(2) + S(8)-aminomethyldihydrolipoylprotein ⇌ glycine + lipoylprotein | intracellular | 1.4.4.2 | BTB_c43670 or BTB_c43680 | -
sarcosine:oxygen oxidoreductase (demethylating) | H2O + sarcosine + dioxygen ⇌ hydrogen peroxide + glycine + formaldehyde | intracellular | 1.5.3.1 | BTB_c29540 or BTB_c29570 or BTB_c29580 | -
sarcosine:electron-transfer flavoprotein oxidoreductase (demethylating) | H2O + Electron-transferring flavoprotein + sarcosine ⇌ a reduced electron-transfer flavoprotein + glycine + formaldehyde | intracellular | 1.5.8.3 | BTB_c29540 or BTB_c29570 or BTB_c29580 | -
5,10-Methylenetetrahydrofolate:glycine hydroxymethyltransferase | (6R)-5,10-methylenetetrahydrofolate + H2O + glycine ⇌ L-serine + (6S)-5,6,7,8-tetrahydrofolate | intracellular | 2.1.2.1 | BTB_c55170 or BTB_c43690 | -
L-serine ammonia-lyase | NH4(+) + pyruvate ⇌ L-serine | intracellular | 4.2.1.13, 4.3.1.15, 4.3.1.17, 4.3.1.19 | BTB_c42800 or BTB_c42810 or BTB_c18320 or BTB_c24980 | -
CDP-diacylglycerol:L-serine 3-phosphatidyltransferase | H(+) + CMP + 3-sn-phosphatidyl-L-serine ⇌ a CDP-diacylglycerol + L-serine | intracellular | 2.7.8.8 | BTB_c10210 or BTB_c14580 | -
L-serine hydro-lyase [adding 1-C-(indol-3-yl)glycerol 3-phosphate; L-tryptophan and glyceraldehyde-3-phosphate-forming] | H2O + D-glyceraldehyde 3-phosphate + L-tryptophan zwitterion ⇌ L-serine + (1S,2R)-1-C-(indol-3-yl)glycerol 3-phosphate(2-) | intracellular | 4.2.1.20 | BTB_c12880 or BTB_c12890 | -
L-Serine:glyoxylate aminotransferase | L-serine + glyoxylate ⇌ glycine + 3-hydroxypyruvate | intracellular | 2.6.1.45 | BTB_c55170 | -
Acetyl-CoA:glycine C-acetyltransferase | H(+) + CoA + L-2-amino-3-oxobutanoate ⇌ acetyl-CoA(4-) + glycine | intracellular | 2.3.1.29, 2.3.1.37 | BTB_c06330 | -
3-Phosphoserine:2-oxoglutarate aminotransferase | 2-oxoglutarate + O-phospho-L-serine ⇌ 3-phospho-hydroxypyruvate + L-glutamate | intracellular | 2.6.1.52 | BTB_c33300 | -
L-threonine ammonia-lyase (2-oxobutanoate-forming) | NH4(+) + 2-oxobutanoate ⇌ L-threonine zwitterion | intracellular | 4.3.1.19 | BTB_c18320 or BTB_c24980 | -
O-phospho-L-homoserine phosphate-lyase (adding water;L-threonine-forming) | O-phosphonato-L-homoserine(2-) + H2O ⇌ L-threonine zwitterion + phosphate | intracellular | 4.2.3.1, 4.2.99.2 | BTB_c20360 | -
D-serine ammonia-lyase | NH4(+) + pyruvate ⇌ D-serine zwitterion | intracellular | 4.3.1.18 | BTB_c17740 | -
aminoacetone:oxygen oxidoreductase(deaminating) | NH4(+) + hydrogen peroxide + methylglyoxal ⇌ ammonioacetone + H2O + dioxygen | intracellular | 1.4.3.21, 1.4.3.4 | BTB_c19930 or BTB_c20850 | -
Trimethylaminoacetate:L-homosysteine S-methyltransferase | homocysteine zwitterion + betaine ⇌ N,N-dimethylglycine zwitterion + L-methionine zwitterion | intracellular | 2.1.1.5 | BTB_c41370 or BTB_c43970 or BTB_c43980 | -

Subsystem: Glycine, serine and threonine metabolism